A KEGG organism pathway
Organism: Chlamydia buteonis (Prokaryotes > Bacteria > Chlamydiota > Chlamydia)
Derived from the reference map by orthology, which does not show that the pathway is active here.

Reactions
- Sulfite => Hydrogen sulfide. Hydrogen sulfide + 3 NADP+ + 3 H2O <=> Sulfite + 3 NADPH + 3 H+ (R00858, EC 1.8.1.2). Catalysed by sulfite reductase (NADPH) flavoprotein alpha-component: HBN95_04510.

This pathway is Sulfur cycle - Chlamydia buteonis.
KEGG pathway cbue01320
Class: Pathway map
